DNA replication - Bibersteinia trehalosi USDA-ARS-USMARC-190
KEGG pathway btra03030
Organism: Bibersteinia trehalosi USDA-ARS-USMARC-190 (Prokaryotes > Bacteria > other Gammaproteobacteria > Bibersteinia)
Derived from the reference map by orthology, which does not show that the pathway is active here.
Class: Genetic Information Processing > Replication and repair

## Genes
* F544_4900: DNA polymerase III, epsilon subunit [K02342; EC 2.7.7.7]
* F544_16360: DNA polymerase III subunit alpha [K02337; EC 2.7.7.7]
* F544_12490: DNA polymerase III subunits gamma and tau [K02343; EC 2.7.7.7]
* F544_2180: DNA polymerase III subunit delta [K02341; EC 2.7.7.7]
* F544_15950: DNA polymerase III subunit delta [K02340; EC 2.7.7.7]
* F544_7720: DNA polymerase III psi subunit protein [K02344; EC 2.7.7.7]
* F544_4420: DNA polymerase III subunit chi [K02339; EC 2.7.7.7]
* F544_21450: DNA polymerase III subunit beta [K02338; EC 2.7.7.7]
* F544_13410: Replicative DNA helicase [K02314; EC 5.6.2.3]
* F544_2350: Replicative DNA helicase [K02314; EC 5.6.2.3]
* F544_4120: DNA primase [K02316; EC 2.7.7.101]
* F544_10770: Single-stranded DNA-binding protein [K03111]
* F544_2410: Single-stranded DNA-binding protein [K03111]
* F544_9790: Ribonuclease HI [K03469; EC 3.1.26.4]
* F544_18450: Ribonuclease HII [K03470; EC 3.1.26.4]
* F544_12860: DNA polymerase I (POL I) [K02335; EC 2.7.7.7]
* F544_6230: DNA ligase [K01972; EC 6.5.1.2]
